Pathway: Lipoic acid metabolism - Brucella suis bv. 1
KEGG pathway bsf00785
Organism: Brucella suis bv. 1 (Prokaryotes > Bacteria > Alphaproteobacteria > Brucella)
The steps and any description are KEGG's general ones. This genome's genes are matched to them by orthology.
Class: Metabolism > Metabolism of cofactors and vitamins

[Pyruvate oxidation, pyruvate => acetyl-CoA (module M00307, complete in this genome)]
1) Pyruvate + Thiamin diphosphate => 2-(alpha-Hydroxyethyl)thiamine diphosphate. Pyruvate + Thiamin diphosphate <=> 2-(alpha-Hydroxyethyl)thiamine diphosphate + CO2 (R00014, EC 1.2.4.1). Catalysed by pyruvate dehydrogenase E1 component subunit alpha: pdhA (BSS2_I1098); pyruvate dehydrogenase E1 component subunit beta: pdhB (BSS2_I1097).
2) 2-(alpha-Hydroxyethyl)thiamine diphosphate + Enzyme N6-(lipoyl)lysine <=> [Dihydrolipoyllysine-residue acetyltransferase] S-acetyldihydrolipoyllysine + Thiamin diphosphate (R03270, EC 1.2.4.1). Catalysed by pyruvate dehydrogenase E1 component subunit alpha: pdhA; pyruvate dehydrogenase E1 component subunit beta: pdhB.
3) [Dihydrolipoyllysine-residue acetyltransferase] S-acetyldihydrolipoyllysine => Acetyl-CoA + Enzyme N6-(dihydrolipoyl)lysine. Acetyl-CoA + Enzyme N6-(dihydrolipoyl)lysine <=> CoA + [Dihydrolipoyllysine-residue acetyltransferase] S-acetyldihydrolipoyllysine (R02569, EC 2.3.1.12). Catalysed by pyruvate dehydrogenase E2 component (dihydrolipoyllysine-residue acetyltransferase): aceF (BSS2_I1096), BSS2_II0032.
- Alternative to steps 1-3: Pyruvate => Acetyl-CoA. Pyruvate + CoA + NAD+ <=> Acetyl-CoA + CO2 + NADH + H+ (R00209, EC 1.2.1.104). Catalysed by pyruvate dehydrogenase E1 component subunit alpha: pdhA; pyruvate dehydrogenase E1 component subunit beta: pdhB; dihydrolipoyl dehydrogenase: lpdA-1 (BSS2_I1095), lpdA-2 (BSS2_I1854), lpdA-3 (BSS2_II0502); pyruvate dehydrogenase E2 component (dihydrolipoyllysine-residue acetyltransferase): aceF, BSS2_II0032.
4) Enzyme N6-(dihydrolipoyl)lysine <=> Enzyme N6-(lipoyl)lysine. Enzyme N6-(dihydrolipoyl)lysine + NAD+ <=> Enzyme N6-(lipoyl)lysine + NADH + H+ (R07618, EC 1.8.1.4). Catalysed by dihydrolipoyl dehydrogenase: lpdA-1, lpdA-2, lpdA-3.

[Lipoic acid biosynthesis, plants and bacteria, octanoyl-ACP => dihydrolipoyl-E2/H (module M00881, complete in this genome)]
1) Octanoyl-[acp] => [Lipoyl-carrier protein E2]-N6-octanoyl-L-lysine. Octanoyl-[acp] + Lipoyl-carrier protein E2 <=> [Lipoyl-carrier protein E2]-N6-octanoyl-L-lysine + Acyl-carrier protein (R12427, EC 2.3.1.181). Catalysed by lipoyl(octanoyl) transferase: lipB (BSS2_II0561).
2) [Lipoyl-carrier protein E2]-N6-octanoyl-L-lysine => Enzyme N6-(dihydrolipoyl)lysine. [Lipoyl-carrier protein E2]-N6-octanoyl-L-lysine + [Fe-S] cluster scaffold protein carrying a [4Fe-4S]2+ cluster + 2 S-Adenosyl-L-methionine + 2 Reduced [2Fe-2S] ferredoxin + 8 H+ <=> Enzyme N6-(dihydrolipoyl)lysine + [Fe-S] cluster scaffold protein + 2 Hydrogen sulfide + 4 Fe2+ + 2 L-Methionine + 2 5'-Deoxyadenosine + 2 Oxidized [2Fe-2S] ferredoxin (R12423, EC 2.8.1.8). Catalysed by lipoyl synthase: lipA (BSS2_I1093).
3) From the substrate of step 1: Octanoyl-[acp] => [Glycine cleavage system H]-N6-octanoyl-L-lysine. Octanoyl-[acp] + Glycine cleavage system H <=> [Glycine cleavage system H]-N6-octanoyl-L-lysine + Acyl-carrier protein (R12428, EC 2.3.1.181). Catalysed by lipoyl(octanoyl) transferase: lipB.
4) [Glycine cleavage system H]-N6-octanoyl-L-lysine => Dihydrolipoylprotein. [Glycine cleavage system H]-N6-octanoyl-L-lysine + [Fe-S] cluster scaffold protein carrying a [4Fe-4S]2+ cluster + 2 S-Adenosyl-L-methionine + 2 Reduced [2Fe-2S] ferredoxin + 8 H+ <=> Dihydrolipoylprotein + [Fe-S] cluster scaffold protein + 2 Hydrogen sulfide + 4 Fe2+ + 2 L-Methionine + 2 5'-Deoxyadenosine + 2 Oxidized [2Fe-2S] ferredoxin (R12424, EC 2.8.1.8). Catalysed by lipoyl synthase: lipA.

[Glycine cleavage system (module M00621, complete in this genome)]
1) Glycine + Lipoylprotein <=> [Protein]-S8-aminomethyldihydrolipoyllysine + CO2 (R03425, EC 1.4.4.2). Catalysed by glycine cleavage system P protein (glycine dehydrogenase): gcvP (BSS2_II0688).
2) [Protein]-S8-aminomethyldihydrolipoyllysine + Tetrahydrofolate <=> Dihydrolipoylprotein + 5,10-Methylenetetrahydrofolate + Ammonia (R04125, EC 2.1.2.10). Catalysed by glycine cleavage system T protein (aminomethyltransferase): gcvT (BSS2_II0690).
3) Dihydrolipoylprotein <=> Lipoylprotein. Dihydrolipoylprotein + NAD+ <=> Lipoylprotein + NADH + H+ (R03815, EC 1.8.1.4). Catalysed by dihydrolipoyl dehydrogenase: lpdA-1, lpdA-2, lpdA-3.
4) From the substrate of step 2: Glycine + Tetrahydrofolate => Ammonia + 5,10-Methylenetetrahydrofolate. Glycine + Tetrahydrofolate + NAD+ <=> 5,10-Methylenetetrahydrofolate + Ammonia + CO2 + NADH + H+ (R01221, EC 1.4.1.27). Catalysed by glycine cleavage system P protein (glycine dehydrogenase): gcvP; dihydrolipoyl dehydrogenase: lpdA-1, lpdA-2, lpdA-3; glycine cleavage system T protein (aminomethyltransferase): gcvT; glycine cleavage system H protein: gcvH (BSS2_II0689).

[Further reactions]
- Links Enzyme N6-(dihydrolipoyl)lysine + 2-Methylpropanoyl-CoA and [Dihydrolipoyllysine-residue (2-methylpropanoyl)transferase] S-(2-methylpropanoyl)dihydrolipoyllysine. 2-Methylpropanoyl-CoA + Enzyme N6-(dihydrolipoyl)lysine <=> CoA + [Dihydrolipoyllysine-residue (2-methylpropanoyl)transferase] S-(2-methylpropanoyl)dihydrolipoyllysine (R02662, EC 2.3.1.168). Catalysed by 2-oxoisovalerate dehydrogenase E2 component (dihydrolipoyl transacylase): BSS2_II0501.
- Links Enzyme N6-(dihydrolipoyl)lysine + (S)-2-Methylbutanoyl-CoA and [Dihydrolipoyllysine-residue (2-methylpropanoyl)transferase] S-(2-methylbutanoyl)dihydrolipoyllysine. (S)-2-Methylbutanoyl-CoA + Enzyme N6-(dihydrolipoyl)lysine <=> CoA + [Dihydrolipoyllysine-residue (2-methylpropanoyl)transferase] S-(2-methylbutanoyl)dihydrolipoyllysine (R03174, EC 2.3.1.168). Catalysed by 2-oxoisovalerate dehydrogenase E2 component (dihydrolipoyl transacylase): BSS2_II0501.
- Links Enzyme N6-(dihydrolipoyl)lysine + 3-Methylbutanoyl-CoA and [Dihydrolipoyllysine-residue (2-methylpropanoyl)transferase] S-(3-methylbutanoyl)dihydrolipoyllysine. 3-Methylbutanoyl-CoA + Enzyme N6-(dihydrolipoyl)lysine <=> CoA + [Dihydrolipoyllysine-residue (2-methylpropanoyl)transferase] S-(3-methylbutanoyl)dihydrolipoyllysine (R04097, EC 2.3.1.168). Catalysed by 2-oxoisovalerate dehydrogenase E2 component (dihydrolipoyl transacylase): BSS2_II0501.
- 2-Oxoglutarate + Thiamin diphosphate => 3-Carboxy-1-hydroxypropyl-ThPP. 2-Oxoglutarate + Thiamin diphosphate <=> 3-Carboxy-1-hydroxypropyl-ThPP + CO2 (R00621, EC 1.2.4.2). Catalysed by 2-oxoglutarate dehydrogenase E1 component: sucA (BSS2_I1859).
- 3-Carboxy-1-hydroxypropyl-ThPP + Enzyme N6-(lipoyl)lysine <=> [Dihydrolipoyllysine-residue succinyltransferase] S-succinyldihydrolipoyllysine + Thiamin diphosphate (R03316, EC 1.2.4.2). Catalysed by 2-oxoglutarate dehydrogenase E1 component: sucA.
- Links Thiamin diphosphate + 3-Methyl-2-oxobutanoic acid and 2-Methyl-1-hydroxypropyl-ThPP. 3-Methyl-2-oxobutanoic acid + Thiamin diphosphate <=> 2-Methyl-1-hydroxypropyl-ThPP + CO2 (R07599, EC 1.2.4.4). Catalysed by 2-oxoisovalerate dehydrogenase E1 component subunit alpha: BSS2_II0499; 2-oxoisovalerate dehydrogenase E1 component subunit beta: BSS2_II0500; 2-oxoisovalerate dehydrogenase E1 component: BSS2_II0031.
- Links 2-Methyl-1-hydroxypropyl-ThPP + Enzyme N6-(lipoyl)lysine and Thiamin diphosphate + [Dihydrolipoyllysine-residue (2-methylpropanoyl)transferase] S-(2-methylpropanoyl)dihydrolipoyllysine. 2-Methyl-1-hydroxypropyl-ThPP + Enzyme N6-(lipoyl)lysine <=> [Dihydrolipoyllysine-residue (2-methylpropanoyl)transferase] S-(2-methylpropanoyl)dihydrolipoyllysine + Thiamin diphosphate (R07600, EC 1.2.4.4). Catalysed by 2-oxoisovalerate dehydrogenase E1 component subunit alpha: BSS2_II0499; 2-oxoisovalerate dehydrogenase E1 component subunit beta: BSS2_II0500; 2-oxoisovalerate dehydrogenase E1 component: BSS2_II0031.
- Links Thiamin diphosphate + 4-Methyl-2-oxopentanoate and 3-Methyl-1-hydroxybutyl-ThPP. 4-Methyl-2-oxopentanoate + Thiamin diphosphate <=> 3-Methyl-1-hydroxybutyl-ThPP + CO2 (R07601, EC 1.2.4.4). Catalysed by 2-oxoisovalerate dehydrogenase E1 component subunit alpha: BSS2_II0499; 2-oxoisovalerate dehydrogenase E1 component subunit beta: BSS2_II0500; 2-oxoisovalerate dehydrogenase E1 component: BSS2_II0031.
- Links 3-Methyl-1-hydroxybutyl-ThPP + Enzyme N6-(lipoyl)lysine and Thiamin diphosphate + [Dihydrolipoyllysine-residue (2-methylpropanoyl)transferase] S-(3-methylbutanoyl)dihydrolipoyllysine. 3-Methyl-1-hydroxybutyl-ThPP + Enzyme N6-(lipoyl)lysine <=> [Dihydrolipoyllysine-residue (2-methylpropanoyl)transferase] S-(3-methylbutanoyl)dihydrolipoyllysine + Thiamin diphosphate (R07602, EC 1.2.4.4). Catalysed by 2-oxoisovalerate dehydrogenase E1 component subunit alpha: BSS2_II0499; 2-oxoisovalerate dehydrogenase E1 component subunit beta: BSS2_II0500; 2-oxoisovalerate dehydrogenase E1 component: BSS2_II0031.
- Links Thiamin diphosphate + (S)-3-Methyl-2-oxopentanoic acid and 2-Methyl-1-hydroxybutyl-ThPP. (S)-3-Methyl-2-oxopentanoic acid + Thiamin diphosphate <=> 2-Methyl-1-hydroxybutyl-ThPP + CO2 (R07603, EC 1.2.4.4). Catalysed by 2-oxoisovalerate dehydrogenase E1 component subunit alpha: BSS2_II0499; 2-oxoisovalerate dehydrogenase E1 component subunit beta: BSS2_II0500; 2-oxoisovalerate dehydrogenase E1 component: BSS2_II0031.
- Links 2-Methyl-1-hydroxybutyl-ThPP + Enzyme N6-(lipoyl)lysine and Thiamin diphosphate + [Dihydrolipoyllysine-residue (2-methylpropanoyl)transferase] S-(2-methylbutanoyl)dihydrolipoyllysine. 2-Methyl-1-hydroxybutyl-ThPP + Enzyme N6-(lipoyl)lysine <=> [Dihydrolipoyllysine-residue (2-methylpropanoyl)transferase] S-(2-methylbutanoyl)dihydrolipoyllysine + Thiamin diphosphate (R07604, EC 1.2.4.4). Catalysed by 2-oxoisovalerate dehydrogenase E1 component subunit alpha: BSS2_II0499; 2-oxoisovalerate dehydrogenase E1 component subunit beta: BSS2_II0500; 2-oxoisovalerate dehydrogenase E1 component: BSS2_II0031.
- [Dihydrolipoyllysine-residue succinyltransferase] S-glutaryldihydrolipoyllysine => Enzyme N6-(dihydrolipoyl)lysine + Glutaryl-CoA. Glutaryl-CoA + Enzyme N6-(dihydrolipoyl)lysine <=> CoA + [Dihydrolipoyllysine-residue succinyltransferase] S-glutaryldihydrolipoyllysine (R02571, EC 2.3.1.61). Catalysed by 2-oxoglutarate dehydrogenase E2 component (dihydrolipoamide succinyltransferase): sucB (BSS2_I1858).
- [Dihydrolipoyllysine-residue succinyltransferase] S-succinyldihydrolipoyllysine => Succinyl-CoA + Enzyme N6-(dihydrolipoyl)lysine. Succinyl-CoA + Enzyme N6-(dihydrolipoyl)lysine <=> CoA + [Dihydrolipoyllysine-residue succinyltransferase] S-succinyldihydrolipoyllysine (R02570, EC 2.3.1.61). Catalysed by 2-oxoglutarate dehydrogenase E2 component (dihydrolipoamide succinyltransferase): sucB.

[Modules complete in this genome]
- Glycine cleavage system (M00621)
- Pyruvate oxidation, pyruvate => acetyl-CoA (M00307)
- Lipoic acid biosynthesis, plants and bacteria, octanoyl-ACP => dihydrolipoyl-E2/H (M00881)
